Quorum sensing - Vreelandella aquamarina SCSIO 43005
KEGG pathway hmd02024
Organism: Vreelandella aquamarina SCSIO 43005 (Prokaryotes > Bacteria > other Gammaproteobacteria > Vreelandella)
Genes are placed on KEGG's reference pathway by orthology. The organism may not use every step.
Class: Cellular Processes > Cellular community - prokaryotes

## Interactions and regulation (reference wiring, genes placed by orthology)
Key: -> activation, -| inhibition, => induced expression, =| repressed expression, --- binding, -+- dissociation, ..> indirect effect, -/- lost interaction, ... state change.
CTT34_18005 [qseC] -> CTT34_18000 [qseB]; CTT34_07195 [kdpE] (phosphorylation)
CTT34_18000 [qseB] => CTT34_00535 [flhD]; CTT34_00540 [flhC]
CTT34_14335 [luxS] is linked to R-THMF (relation type not given)

## Genes
CTT34_14335: S-ribosylhomocysteine lyase [K07173; EC 4.4.1.21]
CTT34_11740: RNA chaperone Hfq [K03666]
CTT34_10930: anthranilate synthase component I [K01657; EC 4.1.3.27]
CTT34_06400: anthranilate/aminodeoxychorismate synthase component II [K01658; EC 4.1.3.27]
CTT34_10935: anthranilate/aminodeoxychorismate synthase component II [K01658; EC 4.1.3.27]
CTT34_02910: 3-deoxy-7-phosphoheptulonate synthase [K01626; EC 2.5.1.54]
CTT34_11045: 3-deoxy-7-phosphoheptulonate synthase [K01626; EC 2.5.1.54]
CTT34_18005: two-component sensor histidine kinase [K07645; EC 2.7.13.3]
CTT34_18000: DNA-binding response regulator [K07666]
CTT34_00535: flagellar transcriptional regulator FlhD [K02403]
CTT34_00540: flagellar transcriptional regulator FlhC [K02402]
CTT34_07195: DNA-binding response regulator [K07667]
CTT34_00770: amino acid ABC transporter substrate-binding protein [K01999]
CTT34_10860: ABC transporter permease [K01999]
CTT34_00780: branched-chain amino acid ABC transporter permease [K01997]
CTT34_10855: branched-chain amino acid ABC transporter permease [K01997]
CTT34_00775: branched-chain amino acid ABC transporter permease [K01998]
CTT34_10850: branched-chain amino acid ABC transporter permease [K01998]
CTT34_00790: ABC transporter ATP-binding protein [K01995]
CTT34_10870: ABC transporter ATP-binding protein [K01995]
CTT34_00785: ABC transporter ATP-binding protein [K01996]
CTT34_10865: ABC transporter ATP-binding protein [K01996]
CTT34_06650: long-chain fatty acid--CoA ligase [K01897; EC 6.2.1.3]
CTT34_08635: long-chain fatty acid--CoA ligase [K01897; EC 6.2.1.3]
CTT34_09345: transcriptional repressor [K09823]
CTT34_04810: GTP cyclohydrolase [K01497; EC 3.5.4.25]
ribA (CTT34_17150): GTP cyclohydrolase II [K01497; EC 3.5.4.25]
CTT34_04805: deaminase [K11752; EC 3.5.4.26, 1.1.1.193]
ribD (CTT34_12445): riboflavin biosynthesis protein RibD [K11752; EC 3.5.4.26, 1.1.1.193]
CTT34_07895: hypothetical protein [K09936]
CTT34_15940: hypothetical protein [K09936]
CTT34_15945: hypothetical protein [K09936]
CTT34_03115: ABC transporter substrate-binding protein [K02035]
CTT34_05595: nickel ABC transporter substrate-binding protein [K02035]
CTT34_07635: nickel/dipeptide/oligopeptide ABC transporter substrate-binding protein [K02035]
CTT34_11930: ABC transporter substrate-binding protein [K02035]
CTT34_03110: ABC transporter permease [K02033]
CTT34_05590: ABC transporter permease [K02033]
CTT34_07630: ABC transporter permease [K02033]
CTT34_16455: ABC transporter permease [K02033]
CTT34_01405: ABC transporter permease [K02034]
CTT34_03105: ABC transporter permease [K02034]
CTT34_05585: peptide ABC transporter permease [K02034]
CTT34_07625: ABC transporter permease [K02034]
CTT34_16460: peptide ABC transporter permease [K02034]
CTT34_01400: ABC transporter [K02031]
CTT34_03100: ABC transporter ATP-binding protein [K02031]
CTT34_05580: ATPase [K02031]
CTT34_07620: methionine ABC transporter ATP-binding protein [K02031]
CTT34_16445: glutathione ABC transporter ATP-binding protein GsiA [K02031]
CTT34_07615: ABC transporter ATP-binding protein [K02032]
CTT34_18220: membrane protein insertase YidC [K03217]
secE (CTT34_00835): preprotein translocase subunit SecE [K03073]
CTT34_01820: preprotein translocase subunit SecG [K03075]
CTT34_01000: preprotein translocase subunit SecY [K03076]
CTT34_03480: preprotein translocase subunit YajC [K03210]
CTT34_11325: preprotein translocase subunit SecA [K03070; EC 7.4.2.8]
CTT34_02670: signal recognition particle-docking protein FtsY [K03110]
CTT34_00155: protein-export chaperone SecB [K03071]
CTT34_02555: signal recognition particle protein [K03106; EC 3.6.5.4]
